AGORA2 Helicobacter pylori 98 10: genome-scale metabolic model of Helicobacter pylori 98 10 (version 2.01)
AGORA2 reconstructs the metabolism of human-associated microbes: drafts from KBase/ModelSEED refined with the DEMETER pipeline (Heinken et al. 2023, PMID 36658342).

The model has 1250 reactions, 1290 metabolites and 616 genes. Metabolites by compartment: cytoplasm 1086, extracellular 102, periplasm 102.
Reactions are grouped by the subsystem they have in other AGORA2 strains.

Subsystems (reactions, genes):
- Transport, periplasmatic: 204, 0
- Glycerophospholipid metabolism: 134, 30
- Exchange/demand reaction: 117, 101
- Fatty acid synthesis: 99, 6
- Nucleotide interconversion: 53, 30
- Lipopolysaccharide biosynthesis: 31, 18
- Folate metabolism: 26, 21
- Cell wall biosynthesis: 25, 25
- Arginine and proline metabolism: 24, 31
- Glycolysis/gluconeogenesis: 21, 20
- Pentose phosphate pathway: 20, 18
- Ubiquinone and other terpenoid-quinone biosynthesis: 19, 8
- Peptide metabolism: 18, 2
- Xenobiotics metabolism: 18, 9
- Valine, leucine, and isoleucine metabolism: 15, 8
- Citric acid cycle: 15, 16
- NAD metabolism: 15, 13
- Glycine, serine, alanine, and threonine metabolism: 14, 14
- Terpenoid backbone biosynthesis: 14, 10
- Lysine metabolism: 13, 18
- Tryptophan metabolism: 13, 21
- Methionine and cysteine metabolism: 13, 13
- Flavonoid, isoflavonoid, and polyphenol metabolism: 13, 8
- Vitamin B6 metabolism: 12, 13
- Purine catabolism: 12, 12
- CoA synthesis: 11, 10
- Purine synthesis: 11, 6
- Miscellaneous: 11, 19
- Vitamin B2 metabolism: 11, 12
- Vitamin B12 metabolism: 10, 1
- Pyruvate metabolism: 10, 18
- Alanine and aspartate metabolism: 10, 10
- Phenylalanine metabolism: 10, 13
- Fatty acid oxidation: 9, 7
- Pyrimidine synthesis: 9, 12
- Fructose and mannose metabolism: 9, 12
- Propanoate metabolism: 8, 12
- Aminosugar metabolism: 8, 11
- Biotin metabolism: 8, 7
- Heme synthesis: 8, 8
- Pyrimidine catabolism: 7, 6
- Respiration: 7, 7
- Glutamate metabolism: 7, 8
- Thiamine metabolism: 7, 11
- Tyrosine metabolism: 5, 5
- Sulfur metabolism: 5, 7
- Glutathione metabolism: 5, 3
- Pentose and glucuronate interconversions: 5, 6
- Urea cycle: 5, 7
- Nucleotide sugar metabolism: 4, 2
- Phenylpropanoid biosynthesis: 4, 2
- Drug metabolism: 4, 1
- Galactose metabolism: 4, 8
- Cholesterol metabolism: 4, 3
- O-glycan degradation: 4, 1
- Vitamin A metabolism: 4, 4
- Unassigned: 4, 3
- Beta-alanine metabolism: 3, 4
- N-glycan degradation: 3, 3
- Tetrahydrobiopterin metabolism: 3, 3
- Methane metabolism: 3, 2
- Inositol phosphate metabolism: 3, 4
- ROS detoxification: 3, 7
- Ascorbate and aldarate metabolism: 2, 3
- Zeatin biosynthesis: 2, 2
- Aminobenzoate degradation: 2, 2
- Nucleotide salvage pathway: 2, 3
- Atrazine degradation: 2, 2
- Oxidative phosphorylation: 2, 3
- Squalene and cholesterol synthesis: 2, 3
- tRNA Charging: 2, 3
- Glyoxylate and dicarboxylate metabolism: 2, 1
- Selenoamino acid metabolism: 2, 2
- Histidine metabolism: 2, 3
- Taurine and hypotaurine metabolism: 2, 4
- Histone phosphorylation: 2, 4
- Limonene and pinene degradation: 2, 2
- Benzoate degradation: 1, 1
- Butanoate metabolism: 1, 2
- Carbon fixation pathways in prokaryotes: 1, 2
- Plant polysaccharide degradation: 1, 1
- Steroid metabolism: 1, 1
- Transport, extracellular: 1, 0
- C5-branched dibasic acid metabolism: 1, 2
- Bile acid metabolism: 1, 1
- Geraniol degradation: 1, 2
- Sphingolipid metabolism: 1, 2
- Naphthalene degradation: 1, 1
- Cyanoamino acid metabolism: 1, 2
- Starch and sucrose metabolism: 1, 1
- Isoquinoline alkaloid biosynthesis: 1, 1
- Others: 1, 2
- CoA catabolism: 1, 2
- Bile acid synthesis: 1, 1
- Reactions with no subsystem: 1, 0